Alternate Carbon Metabolism in an organism or community that the file does not name
Subsystem of Pflur (auz107/DS_Lab), a genome-scale metabolic model of an organism or community that the file does not name. It holds 24 reactions and 26 genes.

1. levansucrase (ENZRXN3EM_695), EC 2.4.1.10
   1-kestotriose + sucrose <-> 1,6-kestotetraose + beta-D-glucose  (cytoplasm)
   Genes: 1_PFLU2294

2. levansucrase (ENZRXN3EM_694), EC 2.4.1.10
   2 sucrose <-> 6-kestotriose + beta-D-glucose  (cytoplasm)
   Genes: 1_PFLU2294

3. putative beta-glucosidase__periplasmic beta-glucosidase precursor (ENZRXN3EM_1331__ENZRXN3EM_802), EC 3.2.1.21
   DIMBOA-Glc <-> beta-D-glucose + DIMBOA  (cytoplasm)
   Genes: (1_PFLU4082) or (1_PFLU1399)

4. trehalose-6-phosphate hydrolase (ENZRXN3EM_362), EC 3.2.1.93
   trehalose 6-phosphate <-> beta-D-glucose + beta-D-glucose-6-phosphate  (cytoplasm)
   Genes: 1_PFLU5039

5. 2-dehydro-3-deoxygluconokinase (ENZRXN3EM_670), EC 2.7.1.45
   2-dehydro-3-deoxy-D-gluconate + ATP <-> 2-keto-3-deoxy-6-phospho-gluconate + ADP  (cytoplasm)
   Genes: 1_PFLU2624

6. ribose-phosphate pyrophosphokinase (ENZRXN3EM_916), EC 2.7.6.1
   ATP + D-ribose-5-phosphate <-> 5-phosphoribosyl 1-pyrophosphate + AMP  (cytoplasm)
   Genes: 1_PFLU0732

7. glycerate kinase (ENZRXN3EM_1535), EC 2.7.1.-
   ATP + glycerate -> 2-phosphoglycerate + ADP  (cytoplasm)
   Genes: 1_PFLU3004

8. putative aldose 1-epimerase__putative aldose 1-epimerase (ENZRXN3EM_1187__ENZRXN3EM_1485), EC 5.1.3.3
   beta-D-galactose <-> alpha-D-galactose  (cytoplasm)
   Genes: (1_PFLU2375) or (1_PFLU6051)

9. D-galactarate dehydratase (ENZRXN3EM_891), EC 4.2.1.42
   D-galactarate <-> 5-keto-4-deoxy-D-glucarate  (cytoplasm)
   Genes: 1_PFLU0852

10. alpha;-dehydro-beta;-deoxy-D-glucarate aldolase (ENZRXN3EM_1533)
   5-keto-4-deoxy-D-glucarate <-> pyruvate + tartronate semialdehyde  (cytoplasm)
   Genes: 1_PFLU3276

11. putative glucarate dehydratase__putative glucarate dehydratase__glucarate dehydratase (ENZRXN3EM_1162__ENZRXN3EM_1163__ENZRXN3EM_467), EC 4.2.1.40
   D-glucarate <-> 5-keto-4-deoxy-D-glucarate  (cytoplasm)
   Genes: (1_PFLU2284) or (1_PFLU2289) or (1_PFLU4261)

12. D-galactonate transporter (ENZRXN3EM_1674)
   D-galactonate [extracellular] -> D-galactonate [cytoplasm]
   Genes: 1_PFLU0033

13. Glucarate permease (ENZRXN3EM_1631)
   D-glucarate [extracellular] -> D-glucarate [cytoplasm]
   Genes: 1_PFLU0851

14. sorbitol dehydrogenase (ENZRXN3EM_677), EC 1.1.1.14
   D-sorbitol + NAD+ <-> D-fructose + NADH  (cytoplasm)
   Genes: 1_PFLU2474

15. putative mannitol 2-dehydrogenase (ENZRXN3EM_651), EC 1.1.1.67
   mannitol + NAD+ <-> D-fructose + NADH  (cytoplasm)
   Genes: 1_PFLU2741

16. xylose isomerase (ENZRXN3EM_689), EC 5.3.1.5
   D-xylose <-> D-xylulose  (cytoplasm)
   Genes: 1_PFLU2301

17. xylulose kinase (ENZRXN3EM_1200), EC 2.7.1.17
   ATP + D-xylulose -> ADP + D-xylulose-5-phosphate  (cytoplasm)
   Genes: 1_PFLU2740

18. glycolaldehyde reductase (ENZRXN3EM_1515)
   ethylene glycol + NAD+ <-> glycolaldehyde + NADH  (cytoplasm)
   Genes: 1_PFLU1412

19. formamidase (ENZRXN3EM_673), EC 3.5.1.49
   formamide -> ammonia + formate  (cytoplasm)
   Genes: 1_PFLU2534

20. sorbitol dehydrogenase (ENZRXN3EM_676), EC 1.1.1.14
   L-iditol + NAD+ <-> NADH + sorbose  (cytoplasm)
   Genes: 1_PFLU2474

21. putative N-acetylglucosamine-6-phosphate deacetylase (ENZRXN3EM_1423), EC 3.5.1.25
   N-acetyl-D-glucosamine-6-phosphate -> acetate + D-glucosamine-6-phosphate  (cytoplasm)
   Genes: 1_PFLU5025

22. argininosuccinate synthase (ENZRXN3EM_848), EC 6.3.4.5
   ATP + L-aspartate + O-ureidohomoserine -> AMP + canavaninosuccinate + diphosphate  (cytoplasm)
   Genes: 1_PFLU1156

23. argininosuccinate lyase (ENZRXN3EM_220), EC 4.3.2.1
   canavaninosuccinate -> canavanine + fumarate  (cytoplasm)
   Genes: 1_PFLU5936

24. putative arginase (ENZRXN3EM_1257), EC 3.5.3.1
   canavanine <-> L-canaline + urea  (cytoplasm)
   Genes: 1_PFLU3261

Genes: 1_PFLU2294, 1_PFLU2624, 1_PFLU3276, 1_PFLU0732, 1_PFLU3004, 1_PFLU2375, 1_PFLU6051, 1_PFLU3261, 1_PFLU5936, 1_PFLU0852, 1_PFLU0033, 1_PFLU2284, 1_PFLU2289, 1_PFLU4261, 1_PFLU0851, 1_PFLU4082, 1_PFLU1399, 1_PFLU2474, 1_PFLU2301, 1_PFLU2740, 1_PFLU1412, 1_PFLU2534, 1_PFLU2741, 1_PFLU5025, 1_PFLU1156, 1_PFLU5039